One subsystem of Path2Models BMID000000141830, a genome-scale metabolic model of Rickettsia japonica (strain ATCC VR-1363 / YH): 4 reactions and 3 genes.
The model assigns no subsystems; reactions are grouped by the KEGG pathway of their KEGG reaction, so a group may be only a fragment of its pathway. Arrows are two-way because the pipeline did not curate directions.

reaction | equation | compartment | EC | gene rule | PMID
Isocitrate:NADP+ oxidoreductase (decarboxylating) | CO(2) + 2-oxoglutarate + NADPH <=> NADP(+) + isocitrate(3-) | intracellular | 1.1.1.42 | RJP_RS01890 [RJP_0282] | -
RX:glutathione R-transferase | hexyl group + R-S-Glutathione <=> glutathione + RX | intracellular | 2.5.1.18 | RJP_RS03560 [RJP_0519] | -
L-cysteinylglycine dipeptidase | H2O + L-cysteinylglycine <=> glycine + L-cysteine zwitterion | intracellular | 3.4.11.1, 3.4.11.2, 3.4.11.23, 3.4.13.-, 3.4.13.18, 3.4.13.3 | RJP_RS01005 [RJP_0146] | -
R04951 | H2O + R-S-Cysteinylglycine <=> S-alkyl-L-cysteine + glycine | intracellular | 3.4.11.1, 3.4.11.2, 3.4.11.23, 3.4.13.- | RJP_RS01005 [RJP_0146] | -

Genes: RJP_RS01890, RJP_RS03560, RJP_RS01005

Subsystem: Glutathione metabolism